Cardiolipin Biosynthesis CL(16:1(9Z)/16:0/20:4(5Z,8Z,11Z,14Z)/16:0) (SMP0092981, PW094002)

Organism: Rattus norvegicus
Category: Metabolic

Summary
Cardiolipin (CL) is an important component of the inner mitochondrial membrane where it constitutes about 20% of the total lipid composition. It is essential for the optimal function of numerous enzymes that are involved in mitochondrial energy metabolism (Wikipedia). Cardiolipin biosynthesis occurs mainly in the mitochondria, but there also exists an alternative synthesis route for CDP-diacylglycerol that takes place in the endoplasmic reticulum. This second route may supplement this pathway. All membrane-localized enzymes are coloured dark green in the image. First, dihydroxyacetone phosphate (or glycerone phosphate) from glycolysis is used by the cytosolic enzyme glycerol-3-phosphate dehydrogenase [NAD(+)] to synthesize sn-glycerol 3-phosphate. Second, the mitochondrial outer membrane enzyme glycerol-3-phosphate acyltransferase esterifies an acyl-group to the sn-1 position of sn-glycerol 3-phosphate to form 1-acyl-sn-glycerol 3-phosphate (lysophosphatidic acid or LPA). Third, the enzyme 1-acyl-sn-glycerol-3-phosphate acyltransferase converts LPA into phosphatidic acid (PA or 1,2-diacyl-sn-glycerol 3-phosphate) by esterifying an acyl-group to the sn-2 position of the glycerol backbone. PA is then transferred to the inner mitochondrial membrane to continue cardiolipin synthesis. Fourth, magnesium-dependent phosphatidate cytidylyltransferase catalyzes the conversion of PA into CDP-diacylglycerol. Fifth, CDP-diacylglycerol--glycerol-3-phosphate 3-phosphatidyltransferase synthesizes phosphatidylglycerophosphate (PGP). Sixth, phosphatidylglycerophosphatase and protein-tyrosine phosphatase dephosphorylates PGP to form phosphatidylglycerol (PG). Last, cardiolipin synthase catalyzes the synthesis of cardiolipin by transferring a phosphatidyl group from a second CDP-diacylglycerol to PG. It requires a divalent metal cation cofactor.

Proteins
Phosphatidate cytidylyltransferase (Cds2, G3V8W2); Phosphatidylglycerophosphatase and protein-tyrosine phosphatase 1 (Ptpmt1, G3V7B6); CDP-diacylglycerol--glycerol-3-phosphate 3-phosphatidyltransferase (Pgs1, D4A5W8); Cardiolipin synthase (CMP-forming) (Crls1, Q5U2V5); Glycerol-3-phosphate dehydrogenase [NAD(+)] (Gpd1l, D3ZAP9); Glycerol-3-phosphate acyltransferase 2, mitochondrial (Gpat2, D3ZI76); 1-acylglycerol-3-phosphate O-acyltransferase 1

Metabolites
CDP-DG(16:1(9Z)/16:0); CDP-DG(20:4(5Z,8Z,11Z,14Z)/16:0); CL(16:1(9Z)/16:0/20:4(5Z,8Z,11Z,14Z)/16:0); Coenzyme A; Cytidine monophosphate; Cytidine triphosphate; Dihydroxyacetone phosphate; Glycerol 3-phosphate; Hydrogen Ion; LPA(16:1(9Z)/0:0); NAD; NADH; PA(16:1(9Z)/16:0); PG(16:1(9Z)/16:0); PGP(16:1(9Z)/16:0); Palmitoleyl-CoA; Palmityl-CoA; Phosphate; Pyrophosphate; Water

Reactions
1. NADH + Dihydroxyacetone phosphate + Hydrogen Ion => NAD + Glycerol 3-phosphate; enzyme: Glycerol-3-phosphate dehydrogenase [NAD(+)], cytoplasmic (Gpd1l)
2. Palmitoleyl-CoA + Glycerol 3-phosphate => Coenzyme A + LPA(16:1(9Z)/0:0); enzyme: Glycerol-3-phosphate acyltransferase 2, mitochondrial (Gpat2)
3. LPA(16:1(9Z)/0:0) + Palmityl-CoA => Coenzyme A + PA(16:1(9Z)/16:0); enzyme: 1-acylglycerol-3-phosphate O-acyltransferase 1
4. Transport: PA(16:1(9Z)/16:0) [Mitochondrial Outer Membrane] => PA(16:1(9Z)/16:0) [Mitochondrial Inner Membrane]
5. Cytidine triphosphate + PA(16:1(9Z)/16:0) => CDP-DG(16:1(9Z)/16:0) + Pyrophosphate; enzyme: Phosphatidate cytidylyltransferase (Cds2); EC 2.7.7.41
6. CDP-DG(16:1(9Z)/16:0) + Glycerol 3-phosphate => Cytidine monophosphate + PGP(16:1(9Z)/16:0); enzyme: CDP-diacylglycerol--glycerol-3-phosphate 3-phosphatidyltransferase (Pgs1); EC 2.7.8.5
7. PGP(16:1(9Z)/16:0) + Water => PG(16:1(9Z)/16:0) + Phosphate; enzyme: Phosphatidylglycerophosphatase and protein-tyrosine phosphatase 1 (Ptpmt1)
8. PG(16:1(9Z)/16:0) + CDP-DG(20:4(5Z,8Z,11Z,14Z)/16:0) => Cytidine monophosphate + CL(16:1(9Z)/16:0/20:4(5Z,8Z,11Z,14Z)/16:0); enzyme: Cardiolipin synthase (CMP-forming) (Crls1)

Linked pathways
Glycolysis via Dihydroxyacetone phosphate